A KEGG organism pathway
Organism: Streptococcus pyogenes STAB901 (serotype M44) (Prokaryotes > Bacteria > Bacilli > Streptococcus)
Projected from a reference pathway through KEGG orthologs, so not all of it need apply to this organism.

[Genes]
- secE (STAB901_08530): preprotein translocase subunit SecE [K03073]
- STAB901_02330: preprotein translocase subunit SecG [K03075]
- STAB901_07445: preprotein translocase subunit SecA [K03070; EC 7.4.2.8]
- STAB901_05165: signal recognition particle protein Srp54 [K03106; EC 3.6.5.4]

This pathway is Bacterial secretion system - Streptococcus pyogenes STAB901 (serotype M44).
KEGG pathway spyo03070
Class: Environmental Information Processing > Membrane transport
